AGORA2 Escherichia coli IHE3034: genome-scale metabolic model of Escherichia coli IHE3034 (version 2.01)
AGORA2 reconstructs the metabolism of human-associated microbes: drafts from KBase/ModelSEED refined with the DEMETER pipeline (Heinken et al. 2023, PMID 36658342).

The model has 3562 reactions, 3099 metabolites and 1431 genes. Metabolites by compartment: cytosol 1995, extracellular space 552, periplasm 552.

Subsystems (reactions, genes):
- Transport, periplasmatic: 1139, 0
- Exchange/demand reaction: 573, 114
- Glycerophospholipid metabolism: 204, 79
- Drug metabolism: 182, 4
- Fatty acid synthesis: 133, 15
- Nucleotide interconversion: 86, 75
- Arginine and proline metabolism: 45, 70
- Cell wall biosynthesis: 40, 39
- Reactions with no subsystem: 39, 18
- Glycolysis/gluconeogenesis: 38, 73
- Pyruvate metabolism: 34, 83
- Xenobiotics metabolism: 34, 43
- Valine, leucine, and isoleucine metabolism: 31, 36
- Pentose phosphate pathway: 31, 46
- Lipopolysaccharide biosynthesis: 31, 35
- Pentose and glucuronate interconversions: 30, 56
- Methionine and cysteine metabolism: 30, 41
- Folate metabolism: 29, 32
- Fructose and mannose metabolism: 29, 57
- Ubiquinone and other terpenoid-quinone biosynthesis: 27, 16
- Starch and sucrose metabolism: 26, 28
- Citric acid cycle: 24, 46
- Glycine, serine, alanine, and threonine metabolism: 24, 46
- Flavonoid, isoflavonoid, and polyphenol metabolism: 23, 22
- Pyrimidine synthesis: 23, 22
- Fatty acid oxidation: 22, 24
- Lysine metabolism: 21, 22
- Glyoxylate and dicarboxylate metabolism: 20, 42
- Vitamin B12 metabolism: 20, 14
- Aminosugar metabolism: 20, 35
- NAD metabolism: 20, 30
- Terpenoid backbone biosynthesis: 20, 17
- Biotin metabolism: 19, 12
- Phenylalanine metabolism: 19, 26
- Tryptophan metabolism: 18, 28
- Peptide metabolism: 18, 10
- Purine catabolism: 17, 27
- Pyrimidine catabolism: 16, 21
- Propanoate metabolism: 16, 31
- Miscellaneous: 16, 31
- Vitamin B2 metabolism: 16, 23
- Histidine metabolism: 16, 18
- Vitamin B6 metabolism: 15, 26
- Sulfur metabolism: 15, 22
- Thiamine metabolism: 15, 23
- Galactose metabolism: 15, 24
- CoA synthesis: 13, 11
- Purine synthesis: 13, 14
- Sphingolipid metabolism: 13, 8
- Glutathione metabolism: 12, 22
- Glutamate metabolism: 12, 18
- Alanine and aspartate metabolism: 12, 17
- Butanoate metabolism: 11, 14
- Heme synthesis: 9, 11
- Inositol phosphate metabolism: 9, 9
- Ascorbate and aldarate metabolism: 8, 13
- Tyrosine metabolism: 8, 21
- Beta-alanine metabolism: 8, 18
- Urea cycle: 8, 18
- N-glycan degradation: 8, 9
- Bile acid metabolism: 6, 2
- Nucleotide sugar metabolism: 6, 20
- Others: 6, 8
- Methane metabolism: 5, 6
- Plant polysaccharide degradation: 5, 4
- Cholesterol metabolism: 5, 6
- O-glycan degradation: 5, 3
- Unassigned: 5, 10
- Aminobenzoate degradation: 4, 6
- Nucleotide salvage pathway: 4, 6
- Phenylpropanoid biosynthesis: 4, 2
- Squalene and cholesterol synthesis: 4, 7
- Primary amine metabolism: 4, 6
- Geraniol degradation: 4, 9
- Nitrogen metabolism: 4, 4
- Vitamin A metabolism: 4, 16
- Zeatin biosynthesis: 3, 3
- Fluorobenzoate degradation: 3, 1
- Benzoate degradation: 3, 2
- Steroid metabolism: 3, 6
- Tetrahydrobiopterin metabolism: 3, 2
- Fatty acid biosynthesis: 3, 2
- Taurine and hypotaurine metabolism: 3, 6
- Selenoamino acid metabolism: 3, 5
- ROS detoxification: 3, 7
- Toluene degradation: 2, 3
- Atrazine degradation: 2, 2
- Oxidative phosphorylation: 2, 3
- Biosynthesis of siderophore group nonribosomal peptides: 2, 3
- Diterpenoid biosynthesis: 2, 1
- tRNA Charging: 2, 3
- Bile acid synthesis: 2, 14
- Histone phosphorylation: 2, 5
- Limonene and pinene degradation: 2, 3
- Naphthalene degradation: 2, 5
- CoA catabolism: 2, 3
- Isoquinoline alkaloid biosynthesis: 2, 2
- Carbon fixation pathways in prokaryotes: 1, 5
- Glycine, serine and threonine metabolism: 1, 1
- Ether lipid metabolism: 1, 1
- Transport, extracellular: 1, 0
- C5-branched dibasic acid metabolism: 1, 2
- Nicotine degradation: 1, 1
- Heparan sulfate degradation: 1, 2
- Glycosphingolipid metabolism: 1, 2
- Arachidonic acid metabolism: 1, 2
- D-Arginine and D-ornithine metabolism: 1, 2
- Cyanoamino acid metabolism: 1, 4
- Lipoate metabolism: 1, 1
- Carbon fixation in photosynthetic organisms: 1, 1